Fischerella-sp-NIES-3754 (paromita98/RECONSTRUCTION-OF-GENOME-SCALE-METABOLIC-MODEL): factor 430 biosynthesis
Organism: an organism or community that the file does not name
3 reactions.

1. S-Adenosyl-L-methionine:uroporphyrin-III C-methyltransferase, EC 2.1.1.107
   2 S-Adenosyl-L-methionine + UroporphyrinogenIII <-> H+ + 2 S-Adenosyl-homocysteine + Precorrin 2  (cytosol)

2. S-adenosyl-L-methionine:uroporphyrinogen-III C-methyltransferase, EC 2.1.1.107
   S-Adenosyl-L-methionine + UroporphyrinogenIII <-> H+ + S-Adenosyl-homocysteine + Precorrin 1  (cytosol)

3. S-adenosyl-L-methionine:precorrin-1 C-methyltransferase, EC 2.1.1.107
   S-Adenosyl-L-methionine + Precorrin 1 <-> S-Adenosyl-homocysteine + Precorrin 2  (cytosol)